# Microbial metabolism in diverse environments - Propionimicrobium sp. PCR01-08-3 (part 2 of 2)
KEGG pathway prop01120
Organism: Propionimicrobium sp. PCR01-08-3 (Prokaryotes > Bacteria > Actinomycetota > Propionimicrobium)
Genes are placed on KEGG's reference pathway by orthology. The organism may not use every step.

Further reactions
* Oxaloacetate <=> Phosphoenolpyruvate. ITP + Oxaloacetate <=> IDP + Phosphoenolpyruvate + CO2 (R00726, EC 4.1.1.32). Catalysed by phosphoenolpyruvate carboxykinase (GTP): QQ658_01355.
* L-Glutamate <=> L-Glutamine. 2 L-Glutamate + NADP+ <=> L-Glutamine + 2-Oxoglutarate + NADPH + H+ (R00114, EC 1.4.1.13). Catalysed by glutamate synthase (NADPH) large chain: gltB; glutamate synthase (NADPH) small chain: QQ658_05825, QQ658_06710.
* L-Glutamate <=> 2-Oxoglutarate. L-Glutamate + NAD+ + H2O <=> 2-Oxoglutarate + Ammonia + NADH + H+ (R00243, EC 1.4.1.2). Catalysed by glutamate dehydrogenase: QQ658_05315.
* 2-Oxoglutarate <=> Succinyl-CoA. 2-Oxoglutarate + CoA + NAD+ <=> Succinyl-CoA + CO2 + NADH + H+ (R08549, EC 1.2.1.105). Catalysed by dihydrolipoyl dehydrogenase: lpdA, QQ658_12485; multifunctional 2-oxoglutarate metabolism enzyme: QQ658_05510.
* L-Glutamate <=> 4-Aminobutanoate. L-Glutamate <=> 4-Aminobutanoate + CO2 (R00261, EC 4.1.1.15). Catalysed by glutamate decarboxylase: QQ658_02650.
* L-Glutamate <=> L-Glutamyl-tRNA(Glu). tRNA(Glu) + L-Glutamate + ATP <=> L-Glutamyl-tRNA(Glu) + Diphosphate + AMP (R05578, EC 6.1.1.17). Catalysed by glutamyl-tRNA synthetase: gltX (QQ658_02105), gluQRS (QQ658_07985).
* L-Glutamyl-tRNA(Glu) <=> (S)-4-Amino-5-oxopentanoate. L-Glutamyl-tRNA(Glu) + NADPH + H+ <=> (S)-4-Amino-5-oxopentanoate + tRNA(Glu) + NADP+ (R04109, EC 1.2.1.70). Catalysed by glutamyl-tRNA reductase: QQ658_11935.
* (S)-4-Amino-5-oxopentanoate <=> 5-Aminolevulinate. 5-Aminolevulinate <=> (S)-4-Amino-5-oxopentanoate (R02272, EC 5.4.3.8). Catalysed by glutamate-1-semialdehyde 2,1-aminomutase: hemL (QQ658_11970).
* 5-Aminolevulinate <=> Porphobilinogen. 2 5-Aminolevulinate <=> Porphobilinogen + 2 H2O (R00036, EC 4.2.1.24). Catalysed by porphobilinogen synthase: hemB (QQ658_11965).
* Porphobilinogen <=> Hydroxymethylbilane. 4 Porphobilinogen + H2O <=> Hydroxymethylbilane + 4 Ammonia (R00084, EC 2.5.1.61). Catalysed by hydroxymethylbilane synthase: hemC (QQ658_11940).
* Hydroxymethylbilane <=> Uroporphyrinogen III. Hydroxymethylbilane <=> Uroporphyrinogen III + H2O (R03165, EC 4.2.1.75). Catalysed by uroporphyrinogen III methyltransferase / synthase: QQ658_11005.
* Uroporphyrinogen III <=> Precorrin 2. 2 S-Adenosyl-L-methionine + Uroporphyrinogen III <=> 2 S-Adenosyl-L-homocysteine + Precorrin 2 (R03194, EC 2.1.1.107). Catalysed by uroporphyrin-III C-methyltransferase / precorrin-2 dehydrogenase / sirohydrochlorin ferrochelatase: cobA (QQ658_11840); uroporphyrinogen III methyltransferase / synthase: QQ658_11005.
* Precorrin 2 <=> Sirohydrochlorin. Precorrin 2 + NAD+ <=> Sirohydrochlorin + NADH + H+ (R03947, EC 1.3.1.76). Catalysed by uroporphyrin-III C-methyltransferase / precorrin-2 dehydrogenase / sirohydrochlorin ferrochelatase: cobA.
* 3-Phospho-D-glycerate <=> 3-Phosphonooxypyruvate. 3-Phospho-D-glycerate + NAD+ <=> 3-Phosphonooxypyruvate + NADH + H+ (R01513, EC 1.1.1.95). Catalysed by D-3-phosphoglycerate dehydrogenase / 2-oxoglutarate reductase: serA (QQ658_05465), QQ658_10385, QQ658_14325.
* D-Fructose 6-phosphate <=> D-Erythrose 4-phosphate. D-Fructose 6-phosphate + Orthophosphate <=> Acetyl phosphate + D-Erythrose 4-phosphate + H2O (R00761, EC 4.1.2.22). Catalysed by xylulose-5-phosphate/fructose-6-phosphate phosphoketolase: QQ658_04805.
* D-Fructose 6-phosphate <=> D-Fructose 1,6-bisphosphate. Diphosphate + D-Fructose 6-phosphate <=> Orthophosphate + D-Fructose 1,6-bisphosphate (R00764, EC 2.7.1.90). Catalysed by diphosphate-dependent phosphofructokinase: QQ658_07010; ATP-dependent phosphofructokinase / diphosphate-dependent phosphofructokinase: QQ658_09320.
* D-Ribose 5-phosphate <=> 5-Phospho-alpha-D-ribose 1-diphosphate. ATP + D-Ribose 5-phosphate <=> AMP + 5-Phospho-alpha-D-ribose 1-diphosphate (R01049, EC 2.7.6.1). Catalysed by ribose-phosphate pyrophosphokinase: QQ658_01285, QQ658_13385.
* Glutaconyl-1-CoA <=> Crotonoyl-CoA. Glutaconyl-1-CoA <=> Crotonoyl-CoA + CO2 (R03028, EC 1.3.8.6, 7.2.4.5). Catalysed by carboxybiotin decarboxylase: QQ658_07045; glutaconyl-CoA/methylmalonyl-CoA decarboxylase subunit gamma: QQ658_07050; glutaconyl-CoA/methylmalonyl-CoA decarboxylase subunit delta: QQ658_07055.
* L-Serine <=> O-Acetyl-L-serine. L-Serine + Acetyl-CoA <=> O-Acetyl-L-serine + CoA (R00586, EC 2.3.1.30). Catalysed by serine O-acetyltransferase: cysE (QQ658_02555).
* Hydrogen sulfide + O-Acetyl-L-serine <=> Acetate + L-Cysteine. O-Acetyl-L-serine + Hydrogen sulfide <=> L-Cysteine + Acetate (R00897, EC 2.5.1.47). Catalysed by cysteine synthase: cysK (QQ658_02560), cysK (QQ658_13890).
* L-Serine <=> 5,10-Methylenetetrahydromethanopterin. L-Serine + 5,6,7,8-Tetrahydromethanopterin <=> 5,10-Methylenetetrahydromethanopterin + Glycine + H2O (R09099, EC 2.1.2.1). Catalysed by glycine hydroxymethyltransferase: QQ658_00340.
* 2-Phospho-D-glycerate <=> 3-Phospho-D-glycerate (R01518, EC 5.4.2.11). Catalysed by 2,3-bisphosphoglycerate-dependent phosphoglycerate mutase: QQ658_12370.
* alpha-D-Glucose 6-phosphate <=> beta-D-Fructose 6-phosphate (R02740, EC 5.3.1.9). Catalysed by glucose-6-phosphate isomerase: pgi.
* Maleylpyruvate <=> 3-Fumarylpyruvate (R03868, EC 5.2.1.4). Catalysed by maleylpyruvate isomerase: QQ658_08785.
* 2-Dehydro-3-deoxy-D-gluconate <=> (4S)-4,6-Dihydroxy-2,5-dioxohexanoate. 2-Dehydro-3-deoxy-D-gluconate + NAD+ <=> (4S)-4,6-Dihydroxy-2,5-dioxohexanoate + NADH + H+ (R01542, EC 1.1.1.127). Catalysed by 2-dehydro-3-deoxy-D-gluconate 5-dehydrogenase: QQ658_13730.
* L-Aspartate 4-semialdehyde <=> (2S,4S)-4-Hydroxy-2,3,4,5-tetrahydrodipicolinate. L-Aspartate 4-semialdehyde + Pyruvate <=> (2S,4S)-4-Hydroxy-2,3,4,5-tetrahydrodipicolinate + H2O (R10147, EC 4.3.3.7). Catalysed by 4-hydroxy-tetrahydrodipicolinate synthase: QQ658_05255, dapA (QQ658_09345), dapA (QQ658_09710).
* D-Tagaturonate <=> D-Fructuronate (R11624, EC 5.1.2.7). Catalysed by tagaturonate epimerase: QQ658_04365.
* Urea <=> HCO3- + Ammonia. Urea + 2 H2O <=> HCO3- + 2 Ammonia (R13420, EC 3.5.1.5). Catalysed by urease subunit alpha: QQ658_10580; urease subunit gamma/beta: QQ658_10575.
* Ammonia <=> L-Glutamine. ATP + L-Glutamate + Ammonia <=> ADP + Orthophosphate + L-Glutamine (R00253, EC 6.3.1.2). Catalysed by glutamine synthetase: glnA (QQ658_09340), glnA (QQ658_09485).
* O-Succinyl-L-homoserine + Hydrogen sulfide <=> L-Homocysteine + Succinate (R01288, EC 2.5.1.48). Catalysed by cystathionine gamma-synthase: metB (QQ658_00385).
* Thiosulfate <=> Sulfite. Thiosulfate + Cyanide ion <=> Sulfite + Thiocyanate (R01931, EC 2.8.1.1). Catalysed by thiosulfate/3-mercaptopyruvate sulfurtransferase: QQ658_11235.
* D-Glucose 1-phosphate <=> UDP-glucose. UTP + D-Glucose 1-phosphate <=> Diphosphate + UDP-glucose (R00289, EC 2.7.7.9). Catalysed by UTP--glucose-1-phosphate uridylyltransferase: QQ658_01530.
* UDP-glucose <=> UDP-glucuronate. UDP-glucose + H2O + 2 NAD+ <=> UDP-glucuronate + 2 NADH + 2 H+ (R00286, EC 1.1.1.22). Catalysed by UDPglucose 6-dehydrogenase: QQ658_01080.
* O-Phospho-L-serine <=> L-Serine. O-Phospho-L-serine + H2O <=> L-Serine + Orthophosphate (R00582, EC 3.1.3.3). Catalysed by phosphoserine / homoserine phosphotransferase: thrH (QQ658_05535).
* Ethanol <=> Acetaldehyde. Ethanol + NADP+ <=> Acetaldehyde + NADPH + H+ (R00746, EC 1.1.1.2). Catalysed by alcohol dehydrogenase (NADP+): QQ658_03965.
* Ethanol <=> Acetaldehyde. Ethanol + NAD+ <=> Acetaldehyde + NADH + H+ (R00754, EC 1.1.1.1). Catalysed by acetaldehyde dehydrogenase / alcohol dehydrogenase: adhE; alcohol dehydrogenase, propanol-preferring: adhP (QQ658_11485).
* D-Fructose 1-phosphate <=> Glycerone phosphate. D-Fructose 1-phosphate <=> Glycerone phosphate + D-Glyceraldehyde (R02568, EC 4.1.2.13). Catalysed by fructose-bisphosphate aldolase, class I: QQ658_13530; fructose-bisphosphate aldolase, class II: QQ658_02440, fbaA.
* alpha-D-Glucose <=> beta-D-Glucose (R01602, EC 5.1.3.3). Catalysed by aldose 1-epimerase: QQ658_12920.
* D-Glucono-1,5-lactone <=> D-Gluconic acid. D-Glucono-1,5-lactone + H2O <=> D-Gluconic acid (R01519, EC 3.1.1.17). Catalysed by gluconolactonase: QQ658_01060, QQ658_06140.
* beta-D-Glucose <=> beta-D-Glucose 6-phosphate. ATP + beta-D-Glucose <=> ADP + beta-D-Glucose 6-phosphate (R01600, EC 2.7.1.2). Catalysed by glucokinase: QQ658_12875.
* beta-D-Glucose <=> beta-D-Glucose 6-phosphate. Polyphosphate + beta-D-Glucose <=> Polyphosphate + beta-D-Glucose 6-phosphate (R02187, EC 2.7.1.63). Catalysed by polyphosphate glucokinase: QQ658_00070, QQ658_07085.
* alpha-D-Glucose <=> alpha-D-Glucose 6-phosphate. ATP + alpha-D-Glucose <=> ADP + alpha-D-Glucose 6-phosphate (R01786, EC 2.7.1.2). Catalysed by glucokinase: QQ658_12875.
* alpha-D-Glucose <=> alpha-D-Glucose 6-phosphate. Polyphosphate + alpha-D-Glucose <=> Polyphosphate + alpha-D-Glucose 6-phosphate (R02189, EC 2.7.1.63). Catalysed by polyphosphate glucokinase: QQ658_00070, QQ658_07085.
* D-Glucose 1-phosphate <=> alpha-D-Glucose 6-phosphate (R00959, EC 5.4.2.2). Catalysed by phosphoglucomutase: pgm (QQ658_05665).
* Butanal <=> Butanoyl-CoA. Butanal + CoA + NAD+ <=> Butanoyl-CoA + NADH + H+ (R01172, EC 1.2.1.10). Catalysed by acetaldehyde dehydrogenase (acetylating): QQ658_11525; acetaldehyde dehydrogenase / alcohol dehydrogenase: adhE.
* Butanoyl-CoA <=> Crotonoyl-CoA. Butanoyl-CoA + FAD <=> FADH2 + Crotonoyl-CoA (R01175, EC 1.3.8.1). Catalysed by butyryl-CoA dehydrogenase: QQ658_08410.
* Benzoyl phosphate <=> Benzoate. Benzoyl phosphate + H2O <=> Benzoate + Orthophosphate (R01421, EC 3.6.1.7). Catalysed by acylphosphatase: QQ658_14125.
* D-Glucuronate <=> D-Fructuronate (R01482, EC 5.3.1.12). Catalysed by glucuronate isomerase: uxaC.
* 4-Pyridoxolactone <=> 4-Pyridoxate. 4-Pyridoxolactone + H2O <=> 4-Pyridoxate (R02992, EC 3.1.1.27). Catalysed by 4-pyridoxolactonase: QQ658_07730.
* Pyridoxamine <=> Pyridoxal. Pyridoxamine + H2O + Oxygen <=> Pyridoxal + Ammonia + Hydrogen peroxide (R01710, EC 1.4.3.5). Catalysed by pyridoxamine 5'-phosphate oxidase: pdxH (QQ658_10390).
* Pyridoxine <=> Pyridoxal. Pyridoxine + Oxygen <=> Pyridoxal + Hydrogen peroxide (R01711, EC 1.4.3.5). Catalysed by pyridoxamine 5'-phosphate oxidase: pdxH.
* L-Homoserine <=> O-Phospho-L-homoserine. ATP + L-Homoserine <=> ADP + O-Phospho-L-homoserine (R01771, EC 2.7.1.39). Catalysed by phosphoserine / homoserine phosphotransferase: thrH.
* O-Phospho-L-homoserine <=> L-Threonine. O-Phospho-L-homoserine + H2O <=> L-Threonine + Orthophosphate (R01466, EC 4.2.3.1). Catalysed by threonine synthase: thrC (QQ658_03865).
* L-Threonine <=> Glycine. L-Threonine <=> Glycine + Acetaldehyde (R00751, EC 4.1.2.48). Catalysed by threonine aldolase: QQ658_09050.
* L-Homoserine <=> L-Aspartate 4-semialdehyde. L-Homoserine + NAD+ <=> L-Aspartate 4-semialdehyde + NADH + H+ (R01773, EC 1.1.1.3). Catalysed by homoserine dehydrogenase: QQ658_05530.
* L-Homoserine <=> L-Aspartate 4-semialdehyde. L-Homoserine + NADP+ <=> L-Aspartate 4-semialdehyde + NADPH + H+ (R01775, EC 1.1.1.3). Catalysed by homoserine dehydrogenase: QQ658_05530.
* L-Homoserine <=> O-Succinyl-L-homoserine. Succinyl-CoA + L-Homoserine <=> CoA + O-Succinyl-L-homoserine (R01777, EC 2.3.1.46). Catalysed by homoserine O-acetyltransferase/O-succinyltransferase: QQ658_07325.
* Androstenedione <=> Androsta-1,4-diene-3,17-dione. Androstenedione + Acceptor <=> Androsta-1,4-diene-3,17-dione + Reduced acceptor (R09884, EC 1.3.99.4). Catalysed by 3-oxosteroid 1-dehydrogenase: QQ658_01375, QQ658_13375.
* L-Rhamnulose <=> L-Rhamnulose 1-phosphate. ATP + L-Rhamnulose <=> ADP + L-Rhamnulose 1-phosphate (R03014, EC 2.7.1.5). Catalysed by rhamnulokinase: QQ658_01665.
* (S)-Lactate <=> Pyruvate. (S)-Lactate + NAD+ <=> Pyruvate + NADH + H+ (R00703, EC 1.1.1.27). Catalysed by L-lactate dehydrogenase: QQ658_13305, QQ658_14460.
* D-Mannonate <=> D-Fructuronate. D-Mannonate + NAD+ <=> D-Fructuronate + NADH + H+ (R02454, EC 1.1.1.57). Catalysed by fructuronate reductase: QQ658_03705, QQ658_07920.
* epsilon-Caprolactone <=> 6-Hydroxyhexanoic acid. epsilon-Caprolactone + H2O <=> 6-Hydroxyhexanoic acid (R03751, EC 3.1.1.17). Catalysed by gluconolactonase: QQ658_01060, QQ658_06140.
* N-Succinyl-LL-2,6-diaminoheptanedioate <=> LL-2,6-Diaminoheptanedioate. N-Succinyl-LL-2,6-diaminoheptanedioate + H2O <=> Succinate + LL-2,6-Diaminoheptanedioate (R02734, EC 3.5.1.18). Catalysed by succinyl-diaminopimelate desuccinylase: dapE (QQ658_09740).
* LL-2,6-Diaminoheptanedioate <=> meso-2,6-Diaminoheptanedioate (R02735, EC 5.1.1.7). Catalysed by diaminopimelate epimerase: dapF (QQ658_04655).
* meso-2,6-Diaminoheptanedioate <=> L-Lysine. meso-2,6-Diaminoheptanedioate <=> L-Lysine + CO2 (R00451, EC 4.1.1.20). Catalysed by diaminopimelate decarboxylase: lysA (QQ658_05525).
* L-Fucose <=> L-Fuculose (R03163, EC 5.3.1.25, 5.3.1.3). Catalysed by L-fucose/D-arabinose isomerase: QQ658_01660.
* L-Fuculose 1-phosphate <=> (S)-Lactaldehyde + Glycerone phosphate. L-Fuculose 1-phosphate <=> Glycerone phosphate + (S)-Lactaldehyde (R02262, EC 4.1.2.17). Catalysed by L-fuculose-phosphate aldolase: QQ658_01690, QQ658_13055.
* D-Fructose <=> D-Fructose 1-phosphate. Protein N(pi)-phospho-L-histidine + D-Fructose <=> Protein histidine + D-Fructose 1-phosphate (R03232, EC 2.7.1.202). Catalysed by fructose PTS system EIIA component: QQ658_02445; fructose PTS system EIIBC or EIIC component: QQ658_02455, QQ658_02745.
* 2-Carboxy-2,5-dihydro-5-oxofuran-2-acetate <=> 2-Oxo-2,3-dihydrofuran-5-acetate. 2-Carboxy-2,5-dihydro-5-oxofuran-2-acetate <=> 2-Oxo-2,3-dihydrofuran-5-acetate + CO2 (R03470, EC 4.1.1.44). Catalysed by 4-carboxymuconolactone decarboxylase: QQ658_10925.
* D-Allose 6-phosphate <=> D-Allulose 6-phosphate (R09030, EC 5.3.1.6). Catalysed by ribose 5-phosphate isomerase B: QQ658_03735, QQ658_05300, QQ658_10270, rpiB.
* O-Phospho-L-serine <=> 3-Phosphonooxypyruvate. O-Phospho-L-serine + 2-Oxoglutarate <=> 3-Phosphonooxypyruvate + L-Glutamate (R04173, EC 2.6.1.52). Catalysed by phosphoserine aminotransferase: serC (QQ658_14330).
* 2,3,4,5-Tetrahydrodipicolinate <=> (2S,4S)-4-Hydroxy-2,3,4,5-tetrahydrodipicolinate. 2,3,4,5-Tetrahydrodipicolinate + NAD+ + H2O <=> (2S,4S)-4-Hydroxy-2,3,4,5-tetrahydrodipicolinate + NADH + H+ (R04198, EC 1.17.1.8). Catalysed by 4-hydroxy-tetrahydrodipicolinate reductase: dapB (QQ658_08470).
* 2,3,4,5-Tetrahydrodipicolinate <=> (2S,4S)-4-Hydroxy-2,3,4,5-tetrahydrodipicolinate. 2,3,4,5-Tetrahydrodipicolinate + NADP+ + H2O <=> (2S,4S)-4-Hydroxy-2,3,4,5-tetrahydrodipicolinate + NADPH + H+ (R04199, EC 1.17.1.8). Catalysed by 4-hydroxy-tetrahydrodipicolinate reductase: dapB.
* 2,3,4,5-Tetrahydrodipicolinate <=> N-Succinyl-2-L-amino-6-oxoheptanedioate. Succinyl-CoA + 2,3,4,5-Tetrahydrodipicolinate + H2O <=> CoA + N-Succinyl-2-L-amino-6-oxoheptanedioate (R04365, EC 2.3.1.117). Catalysed by 2,3,4,5-tetrahydropyridine-2,6-dicarboxylate N-succinyltransferase: dapD (QQ658_09745).
* N-Succinyl-LL-2,6-diaminoheptanedioate <=> N-Succinyl-2-L-amino-6-oxoheptanedioate. N-Succinyl-LL-2,6-diaminoheptanedioate + 2-Oxoglutarate <=> N-Succinyl-2-L-amino-6-oxoheptanedioate + L-Glutamate (R04475, EC 2.6.1.17). Catalysed by acetylornithine/N-succinyldiaminopimelate aminotransferase: QQ658_08055; N-succinyldiaminopimelate aminotransferase: QQ658_06395, QQ658_13310.
* Chloroacetaldehyde <=> Chloroacetic acid. Chloroacetaldehyde + NAD+ + H2O <=> Chloroacetic acid + NADH + H+ (R05286, EC 1.2.1.3). Catalysed by aldehyde dehydrogenase (NAD+): QQ658_09815.
* trans-3-Chloro-2-propene-1-ol <=> trans-3-Chloroallyl aldehyde. trans-3-Chloro-2-propene-1-ol + NAD+ <=> trans-3-Chloroallyl aldehyde + NADH + H+ (R05233, EC 1.1.1.1). Catalysed by acetaldehyde dehydrogenase / alcohol dehydrogenase: adhE; alcohol dehydrogenase, propanol-preferring: adhP.
* trans-3-Chloroallyl aldehyde <=> trans-3-Chloroacrylic acid. trans-3-Chloroallyl aldehyde + H2O <=> trans-3-Chloroacrylic acid + 2 H+ (R05237, EC 1.2.1.3). Catalysed by aldehyde dehydrogenase (NAD+): QQ658_09815.
* cis-3-Chloro-2-propene-1-ol <=> cis-3-Chloroallyl aldehyde. cis-3-Chloro-2-propene-1-ol + NAD+ <=> cis-3-Chloroallyl aldehyde + NADH + H+ (R05234, EC 1.1.1.1). Catalysed by acetaldehyde dehydrogenase / alcohol dehydrogenase: adhE; alcohol dehydrogenase, propanol-preferring: adhP.
* cis-3-Chloroallyl aldehyde <=> cis-3-Chloroacrylic acid. cis-3-Chloroallyl aldehyde + H2O <=> cis-3-Chloroacrylic acid + 2 H+ (R05238, EC 1.2.1.3). Catalysed by aldehyde dehydrogenase (NAD+): QQ658_09815.
* Phenylpropanoate <=> cis-3-(Carboxy-ethyl)-3,5-cyclo-hexadiene-1,2-diol. Phenylpropanoate + Oxygen + NADH + H+ <=> cis-3-(Carboxy-ethyl)-3,5-cyclo-hexadiene-1,2-diol + NAD+ (R06782, EC 1.14.12.19). Catalysed by 3-phenylpropionate/trans-cinnamate dioxygenase ferredoxin component: QQ658_08700.
* Lactoyl-CoA <=> (S)-Lactate. Lactoyl-CoA + Acetate <=> (S)-Lactate + Acetyl-CoA (R05508, EC 2.8.3.1). Catalysed by propionate CoA-transferase: QQ658_08420.
* D-Mannonate <=> 2-Dehydro-3-deoxy-D-gluconate. D-Mannonate <=> 2-Dehydro-3-deoxy-D-gluconate + H2O (R05606, EC 4.2.1.8). Catalysed by mannonate dehydratase: QQ658_09890; mannonate dehydratase: QQ658_09410, QQ658_09525.
* 1-Hydroxymethylnaphthalene <=> 1-Naphthaldehyde. 1-Hydroxymethylnaphthalene + NAD+ <=> 1-Naphthaldehyde + NADH + H+ (R06917, EC 1.1.1.1). Catalysed by acetaldehyde dehydrogenase / alcohol dehydrogenase: adhE; alcohol dehydrogenase, propanol-preferring: adhP.
* (2-Naphthyl)methanol <=> 2-Naphthaldehyde. (2-Naphthyl)methanol + NAD+ <=> 2-Naphthaldehyde + NADH + H+ (R06927, EC 1.1.1.1). Catalysed by acetaldehyde dehydrogenase / alcohol dehydrogenase: adhE; alcohol dehydrogenase, propanol-preferring: adhP.
* L-Fuconate <=> 2-Dehydro-3-deoxy-L-fuconate. L-Fuconate <=> 2-Dehydro-3-deoxy-L-fuconate + H2O (R03688, EC 4.2.1.68). Catalysed by L-fuconate dehydratase: QQ658_05830.
* scyllo-Inositol <=> 2,4,6/3,5-Pentahydroxycyclohexanone. scyllo-Inositol + NADP+ <=> 2,4,6/3,5-Pentahydroxycyclohexanone + NADPH + H+ (R09954, EC 1.1.1.-). Catalysed by scyllo-inositol 2-dehydrogenase (NADP+): QQ658_12185.
* Methanesulfonic acid <=> Sulfite. Methanesulfonic acid + Reduced FMN + Oxygen <=> FMN + Sulfite + H2O + Formaldehyde (R10206, EC 1.14.14.34, 1.14.14.5). Catalysed by FMN reductase: QQ658_01780.
* 2,5-Furandicarboxylate <=> 2-Furoate. 2,5-Furandicarboxylate <=> 2-Furoate + CO2 (R10213). Catalysed by 2,5-furandicarboxylate decarboxylase 2: QQ658_04100.

Other genes on the map
* kduI (QQ658_01525): 5-dehydro-4-deoxy-D-glucuronate isomerase [K01815; EC 5.3.1.17]
* QQ658_01670: RbsD/FucU domain-containing protein [K02431; EC 5.1.3.29]
* QQ658_03660: RbsD/FucU domain-containing protein [K02431; EC 5.1.3.29]
* QQ658_06735: RbsD/FucU domain-containing protein [K02431; EC 5.1.3.29]

Modules complete in this genome
* Pentose phosphate pathway, oxidative phase, glucose-6P => ribulose-5P (M00006)
* Phosphate acetyltransferase-acetate kinase pathway, acetyl-CoA => acetate (M00579)

Related pathways
* Glycolysis / Gluconeogenesis; Citrate cycle (TCA cycle); Pentose phosphate pathway; Fructose and mannose metabolism; Ascorbate and aldarate metabolism; Purine metabolism; Glycine, serine and threonine metabolism; Lysine biosynthesis; Lysine degradation; Tyrosine metabolism; Phenylalanine metabolism; Benzoate degradation; Inositol phosphate metabolism; Pyruvate metabolism; Chloroalkane and chloroalkene degradation; Naphthalene degradation; Glyoxylate and dicarboxylate metabolism; Methane metabolism; Carbon fixation by Calvin cycle; Other carbon fixation pathways; Vitamin B6 metabolism; Nicotinate and nicotinamide metabolism; Nitrogen metabolism; Sulfur metabolism
